Pantothenate and CoA biosynthesis in an organism or community that the file does not name
Subsystem of Shewanella_SEED_model (YongNie-PKU/GSMM-models), a genome-scale metabolic model of an organism or community that the file does not name. It holds 15 reactions and 10 genes.
The model file names no subsystems; reactions are grouped by the subsystem or pathway that their identifiers have in BiGG, VMH, KEGG or MetaCyc, so a group may be only a fragment of its pathway.

- H2O + Pantetheine ⇌ PAN + Cysteamine in the cytosol_0. pantetheine amidohydrolase (EC 3.5.1.92), encoded by ABI39102.1.
- ATP + PAN ⇌ ADP + H+ + 4-phosphopantothenate in the cytosol_0. ATP:pantothenate 4'-phosphotransferase (EC 2.7.1.33), encoded by ABI37264.1 or ABI37264.1.
- CTP + L-Cysteine + 4-phosphopantothenate → PPi + CMP + 2 H+ + (R)-4'-Phosphopantothenoyl-L-cysteine in the cytosol_0. 4 Phosphopantothenate L cysteine ligase (EC 6.3.2.5), encoded by ABI40662.1.
- ATP + N-Pantothenoylcysteine ⇌ ADP + H+ + (R)-4'-Phosphopantothenoyl-L-cysteine in the cytosol_0. ATP:pantothenate 4'-phosphotransferase (EC 2.7.1.33), encoded by ABI37264.1.
- H+ + (R)-4'-Phosphopantothenoyl-L-cysteine → CO2 + Phosphopantetheine in the cytosol_0. N-[(R)-4'-Phosphopantothenoyl]-L-cysteine carboxy-lyase (EC 4.1.1.36), encoded by ABI40662.1 and ABI40662.1.
- ATP + Phosphopantetheine ⇌ PPi + Dephospho-CoA in the cytosol_0. ATP:pantetheine-4'-phosphate adenylyltransferase (EC 2.7.7.3), encoded by ABI40951.1.
- ATP + Dephospho-CoA → ADP + CoA + H+ in the cytosol_0. ATP:dephospho-CoA 3'-phosphotransferase (EC 2.7.1.24), encoded by ABI37497.1.
- ATP + Pantetheine ⇌ ADP + H+ + Phosphopantetheine in the cytosol_0. ATP:pantothenate 4'-phosphotransferase (EC 2.7.1.33, 2.7.1.34), encoded by ABI37264.1.
- ATP + L-Cysteine + 4-phosphopantothenate → PPi + AMP + 2 H+ + (R)-4'-Phosphopantothenoyl-L-cysteine in the cytosol_0. 4 Phosphopantothenate L cysteine ligase (EC 6.3.2.5, 6.3.2.51), encoded by ABI40662.1.
- NADP + Pantoate ⇌ NADPH + H+ + 2-Dehydropantoate in the cytosol_0. Pantoate NADP plus 2 oxidoreductase (EC 1.1.1.169), encoded by ABI40229.1 or ABI40229.1.
- H2O + 3-Methyl-2-oxobutanoate + 5-10-Methylenetetrahydrofolate ⇌ Tetrahydrofolate + 2-Dehydropantoate in the cytosol_0. 5 10 Methylenetetrahydrofolate 3 methyl 2 oxobutanoate hydroxymethyltransferase (EC 2.1.2.11), encoded by ABI37806.1 or ABI37525.1.
- H+ + NADPH + ALCTT → 2,3-Dihydroxy-isovalerate + NADP in the cytosol_0. 2,3-Dihydroxy-3-methylbutanoate:NADP+ oxidoreductase (isomerizing) (EC 1.1.1.86), encoded by unknown gene.
- 2,3-Dihydroxy-isovalerate → H2O + 3-Methyl-2-oxobutanoate in the cytosol_0. 2,3-Dihydroxy-3-methylbutanoate hydro-lyase (EC 4.2.1.9), encoded by ABI37444.1.
- H2O + ACP → 2 H+ + Phosphopantetheine + apo-ACP in the cytosol_0. [Acyl-carrier-protein] 4'-pantetheine-phosphohydrolase (EC 3.1.4.14), encoded by ABI38457.1.
- CoA + apo-ACP → Adenosine 3-5-bisphosphate + ACP in the cytosol_0. CoA:apo-[acyl-carrier-protein] pantetheinephosphotransferase (EC 2.7.8.-, 2.7.8.7), encoded by unknown gene.

Genes: ABI40662.1, ABI37444.1, ABI37497.1, ABI40951.1, ABI38457.1, ABI37264.1, ABI39102.1, ABI40229.1, ABI37806.1, ABI37525.1